A. niger genome-scale model (spabinger/memosys): Pyrimidine conversions
Organism: Saccharomyces cerevisiae
8 reactions.

1. Uridine kinase (r543), EC 2.7.1.48
   GTP + Uridine -> GDP + UMP  (cytoplasm)

2. Uridine kinase (r544), EC 2.7.1.48
   ATP + Uridine -> ADP + UMP  (cytoplasm)

3. Uridine kinase (r545), EC 2.7.1.48
   Cytidine + GTP -> CMP + GDP  (cytoplasm)

4. UPRTase, uracil phosphoribosyltransferase (furA) (r546), EC 2.4.2.9
   5-Phospho-alpha-D-ribose 1-diphosphate + Uracil -> Pyrophosphate + UMP  (cytoplasm)

5. dUTP pyrophosphatase (dUTPase) (r547), EC 3.6.1.23
   dUTP + H2O -> dUMP + Pyrophosphate  (cytoplasm)

6. Dihydroorotate dehydrogenase (r548), EC 1.3.1.14
   (S)-Dihydroorotate [cytoplasm] + Ubiquinone [mitochondrion] -> Orotate [cytoplasm] + Ubiquinol [mitochondrion]

7. Thioredoxin reductase (r549), EC 1.8.1.9
   NADPH + Oxidized thioredoxin -> NADP+ + Reduced thioredoxin  (cytoplasm)

8. Thioredoxin reductase (r550), EC 1.8.1.9
   NADPH + Oxidized thioredoxin -> NADP+ + Reduced thioredoxin  (mitochondrion)